1776383.0 (lanl/friendlyNets): Folate biosynthesis
Organism: Clostridium sp. SN20
12 reactions and 12 genes.
The model file names no subsystems; reactions are grouped by the subsystem or pathway that their identifiers have in BiGG, VMH, KEGG or MetaCyc, so a group may be only a fragment of its pathway.

1. ATP:2-amino-4-hydroxy-6-hydroxymethyl-7,8-dihydropteridine 6'-pyrophosphotransferase (rxn02503_c0), EC 2.7.6.3
   6-hydroxymethyl dihydropterin + ATP => AMP + H+ + 2-Amino-4-hydroxy-6-hydroxymethyl-7-8-dihydropteridinediphosphate  (cytosol)
   Genes: WP_268060083.1

2. 2-amino-4-hydroxy-6-hydroxymethyl-7,8-dihydropteridine-diphosphate:4-aminobenzoate 2-amino-4-hydroxydihydropteridine-6-methenyltransferase (rxn02201_c0), EC 2.5.1.15
   ABEE + 2-Amino-4-hydroxy-6-hydroxymethyl-7-8-dihydropteridinediphosphate => PPi + H+ + Dihydropteroate  (cytosol)
   Genes: WP_268060082.1 or WP_268060083.1

3. 2-amino-4-hydroxy-6-hydroxymethyl-7,8-dihydropteridine:4-aminobenzoate 2-amino-4-hydroxydihydropteridine-6-methenyltransferase (rxn02200_c0), EC 2.5.1.15
   ABEE + 6-hydroxymethyl dihydropterin <=> H2O + Dihydropteroate  (cytosol)
   Genes: WP_268060082.1 or WP_268060083.1

4. 7,8-dihydropteroate:L-glutamate ligase (ADP-forming) (rxn01603_c0), EC 6.3.2.12, 6.3.2.17
   ATP + L-Glutamate + Dihydropteroate => Dihydrofolate + ADP + Phosphate + H+  (cytosol)
   Genes: WP_268062823.1 and WP_268062823.1

5. chorismate:L-glutamine aminotransferase (rxn01257_c0), EC 2.6.1.85
   L-Glutamine + Chorismate <=> L-Glutamate + ADC  (cytosol)
   Genes: WP_268060078.1 or WP_268060391.1

6. Tetrahydrofolate:L-glutamate gamma-ligase (ADP-forming) (rxn00689_c0), EC 6.3.2.17
   ATP + L-Glutamate + Tetrahydrofolate => THF-L-glutamate + ADP + Phosphate + H+  (cytosol)
   Genes: WP_268062823.1

7. 4-amino-4-deoxychorismate pyruvate-lyase (rxn03841_c0), EC 4.1.3.38
   ADC => Pyruvate + H+ + ABEE  (cytosol)
   Genes: WP_268060080.1

8. GTP 8,9-hydrolase (rxn00302_c0), EC 3.5.4.16
   H2O + GTP => Formamidopyrimidine nucleoside triphosphate  (cytosol)
   Genes: WP_268062266.1 or WP_268060392.1

9. formamidopyrimidine nucleoside triphosphate amidohydrolase (rxn03419_c0), EC 3.5.4.16
   Formamidopyrimidine nucleoside triphosphate + H2O <=> 2,5-Diaminopyrimidine nucleoside triphosphate + Formate + H+  (cytosol)
   Genes: WP_268062266.1 or WP_268060392.1

10. 2,5-Diaminopyrimidine nucleoside triphosphate mutase (rxn03421_c0), EC 3.5.4.16
   2,5-Diaminopyrimidine nucleoside triphosphate <=> 2,5-Diamino-6-(5'-triphosphoryl-3',4'-trihydroxy-2'-oxopentyl)- amino-4-oxopyrimidine  (cytosol)
   Genes: WP_268061697.1 or WP_268060973.1 or WP_268062266.1 or WP_268060392.1

11. 2-Amino-4-hydroxy-6-(erythro-1,2,3-trihydroxypropyl) dihydropteridine triphosphate hydrolase (rxn03174_c0), EC 3.5.4.16
   2,5-Diamino-6-(5'-triphosphoryl-3',4'-trihydroxy-2'-oxopentyl)- amino-4-oxopyrimidine => 7,8-Dihydroneopterin 3'-triphosphate + H2O  (cytosol)
   Genes: WP_268062119.1 or WP_268062266.1 or WP_268060392.1

12. 2-Amino-4-hydroxy-6-(erythro-1,2,3-trihydroxypropyl) dihydropteridine triphosphate phosphohydrolase (alkaline optimum) (rxn03167_c0), EC 3.1.3.1
   3 H2O + 7,8-Dihydroneopterin 3'-triphosphate => Dihydroneopterin + 3 Phosphate + 3 H+  (cytosol)
   Genes: WP_268060081.1